AGORA2 Escherichia coli ETEC H10407: Fatty acid oxidation
Organism: Escherichia coli ETEC H10407
21 reactions and 22 genes.

reaction | equation | compartment | EC | gene rule | PMID
ACACT2r: acetyl-CoA C-acyltransferase (butanoyl-CoA) (r) | Acetyl-CoA + Butanoyl-CoA <=> 3-Oxohexanoyl-CoA + CoA | cytosol | 2.3.1.16 | (WP_000531952.1 or ETEC_RS13460 or ETEC_RS12845 or WP_000438725.1 or ETEC_RS22360) or (ETEC_RS13460 or ETEC_RS12845 or WP_000656030.1 or ETEC_RS22360 or WP_000786547.1 or ETEC_RS16475) | -
ACACT3r: acetyl-CoA C-acyltransferase (hexanoyl-CoA) (r) | Acetyl-CoA + Hexanoyl-CoA (n-C6:0CoA) <=> 3-Oxooctanoyl-CoA + CoA | cytosol | 2.3.1.16 | WP_000531952.1 or ETEC_RS22360 or WP_000438725.1 or ETEC_RS13460 or ETEC_RS12845 | -
ACACT4r: acetyl-CoA C-acyltransferase (octanoyl-CoA) (r) | Acetyl-CoA + Octanoyl-CoA (n-C8:0CoA) <=> 3-Oxodecanoyl-CoA + CoA | cytosol | 2.3.1.16 | ETEC_RS12845 or ETEC_RS13460 or WP_000438725.1 or ETEC_RS22360 or WP_000531952.1 | -
ACACT5r: acetyl-CoA C-acyltransferase (decanoyl-CoA) (r) | Acetyl-CoA + Decanoyl-CoA (n-C10:0CoA) <=> 3-Oxododecanoyl-CoA + CoA | cytosol | 2.3.1.16 | WP_000531952.1 or ETEC_RS13460 or ETEC_RS12845 or WP_000438725.1 or ETEC_RS22360 | -
ACACT6r: acetyl-CoA C-acyltransferase (dodecanoyl-CoA) (r) | Acetyl-CoA + Dodecanoyl-CoA (n-C12:0CoA) <=> 3-Oxotetradecanoyl-CoA + CoA | cytosol | 2.3.1.16 | ETEC_RS12845 or ETEC_RS13460 or WP_000438725.1 or ETEC_RS22360 or WP_000531952.1 | -
ACACT7r: acetyl-CoA C-acyltransferase (tetradecanoyl-CoA) (r) | Acetyl-CoA + Tetradecanoyl-CoA (n-C14:0CoA) <=> 3-oxopalmitoyl-CoA(4-) + CoA | cytosol | 2.3.1.16 | ETEC_RS22360 or WP_000438725.1 or ETEC_RS13460 or ETEC_RS12845 or WP_000531952.1 | -
ACAH: O-Acylcarnitine acylhydrolase | H2O + O-Acylcarnitine <=> R total + L-Carnitine + H+ | cytosol | - | ETEC_RS04225 or WP_000815435.1 | -
CRNCBCT: crotonobetainyl-CoA: carnitine CoA transferase | L-Carnitine + crotonobetainyl-CoA <=> L-Carnitinyl-CoA + crotonobetaine | cytosol | 2.8.3.21 | ETEC_RS00210 | -
BBTCOAOX: Butyrobetainyl-CoA conversion to crotonobetainyl-CoA | gamma-butyrobetainyl-CoA + NAD+ <=> crotonobetainyl-CoA + H+ + NADH | cytosol | - | - | -
CE4843HYDc: Acylcoa Hydrolase, Cis, Cis-11, 14-Eicosadienoyl Coenzyme A | cis,cis-11,14-eicosadienoyl-CoA + H2O => CoA + Cis,Cis-11,14-Eicosadienoic Acid + H+ | cytosol | - | ETEC_RS02220 or ETEC_RS12480 | -
DCOAH: (13Z,16Z)-Docosadi-13,16-enoyl-CoA hydrolase | (13Z,16Z)-Docosadi-13,16-enoyl-CoA + H2O <=> CoA + 13,16-Docosadienoic acid + 2 H+ | cytosol | - | ETEC_RS02220 or ETEC_RS12480 | -
FA80ACPHi: fatty-acyl-ACP hydrolase | H2O + Octanoyl-ACP (n-C8:0ACP) => acyl carrier protein + H+ + octanoate (n-C8:0) | cytosol | 3.1.2.21 | ETEC_RS02220 or ETEC_RS12480 | -
ACOATA: Acetyl Coenzyme A Acp Transacylase | acyl carrier protein + Acetyl-CoA <=> Acetyl-ACP + CoA | cytosol | 2.3.1.38 | ETEC_RS06340 and ETEC_RS06320 | -
FAACPH: fatty-acyl-ACP hydrolase | Decanoyl-ACP (n-C10:0ACP) + H2O <=> acyl carrier protein + caprate + H+ | cytosol | - | ETEC_RS02220 or ETEC_RS12480 | -
MCOATA: Malonyl Coenzyme A-Acp Transacylase | acyl carrier protein + Malonyl-CoA <=> CoA + Malonyl-[acyl-carrier protein] | cytosol | 2.3.1.85 | ETEC_RS06325 | -
HACLCOAOR: (3S)-3-Hydroxyacyl-CoA:NAD+ oxidoreductase | (S)-3-Hydroxyacyl-CoA + NAD+ <=> 3-Oxoacyl-CoA + H+ + NADH | cytosol | - | ETEC_RS22365 or ETEC_RS13455 | -
HMR_0366: Palmitoyl Coenzyme A Hydrolase | clupanodonyl CoA + H2O => clupanodonic acid + CoA + H+ | cytosol | 3.1.2.2 | ETEC_RS12480 or ETEC_RS02220 | -
HMR_0382: Palmitoyl Coenzyme A Hydrolase | 11Z,14Z,17Z-Eicosatrienoyl Coenzyme A + H2O => 11,14,17-Eicosatrienoic acid + CoA + H+ | cytosol | 3.1.2.2 | ETEC_RS12480 or ETEC_RS02220 | -
HMR_0414: Palmitoyl Coenzyme A Hydrolase | adrenyl coenzyme A + H2O => adrenic acid + CoA + H+ | cytosol | 3.1.2.2 | ETEC_RS12480 or ETEC_RS02220 | -
PCOAAT: Palmitoyl-CoA:retinol O-acyltransferase | O2 + Palmitoyl-CoA (n-C16:0CoA) + All-trans-Retinol => Retinyl Palmitate + CoA + H2O | cytosol | - | ETEC_RS13235 or WP_000086722.1 or WP_000582958.1 | -
r0641: (5-Glutamyl)-Peptide:Amino-Acid 5-Glutamyltransferase Arachidonic Acid Metabolism | H2O + leukotriene C4(2-) <=> L-glutamate + Leukotriene D4 | cytosol | 3.4.19.14 | WP_000513755.1 | -

Genes: WP_000531952.1, ETEC_RS13460, ETEC_RS12845, WP_000438725.1, ETEC_RS22360, WP_000656030.1, WP_000786547.1, ETEC_RS16475, ETEC_RS04225, WP_000815435.1, ETEC_RS06340, ETEC_RS06320, ETEC_RS02220, ETEC_RS12480, ETEC_RS00210, ETEC_RS22365, ETEC_RS13455, ETEC_RS06325, ETEC_RS13235, WP_000086722.1, WP_000582958.1, WP_000513755.1